Path2Models BMID000000142141: Carbon fixation in photosynthetic organisms
Organism: Klebsiella pneumoniae subsp. pneumoniae 1084
20 reactions and 33 genes.
The model assigns no subsystems; reactions are grouped by the KEGG pathway of their KEGG reaction, so a group may be only a fragment of its pathway. Arrows are two-way because the pipeline did not curate directions.

1. D-fructose-1,6-bisphosphate D-glyceraldehyde-3-phosphate-lyase (glycerone-phosphate-forming), EC 4.1.2.13
   D-fructofuranose 1,6-bisphosphate(4-) <=> D-glyceraldehyde 3-phosphate + glycerone phosphate  (intracellular)
   Genes: A79E_0752 or A79E_1558 or A79E_3936 or A79E_4992
   KEGG R01068, R01070

2. D-glyceraldehyde-3-phosphate:NAD+ oxidoreductase (phosphorylating), EC 1.2.1.12, 1.2.1.13, 1.2.1.59
   H(+) + NADH(2-) + 3-phosphonato-D-glyceroyl phosphate(4-) <=> D-glyceraldehyde 3-phosphate + NAD(+) + phosphate  (intracellular)
   Genes: A79E_2735 or A79E_2990
   KEGG R01061

3. D-glyceraldehyde-3-phosphate aldose-ketose-isomerase, EC 5.3.1.1
   glycerone phosphate <=> D-glyceraldehyde 3-phosphate  (intracellular)
   Genes: A79E_0108 or A79E_3110
   KEGG R01015

4. Sedoheptulose-7-phosphate:D-glyceraldehyde-3-phosphate glycolaldehyde transferase, EC 2.2.1.1
   sedoheptulose 7-phosphate(2-) + D-glyceraldehyde 3-phosphate <=> D-xylulose 5-phosphate(2-) + D-ribose 5-phosphate  (intracellular)
   Genes: A79E_0749 or A79E_1301 or A79E_3103 or A79E_3413 or A79E_3414 or A79E_3640 or A79E_3641
   KEGG R01641

5. D-ribose-5-phosphate aldose-ketose-isomerase, EC 5.3.1.20, 5.3.1.6
   D-ribulose 5-phosphate(2-) <=> D-ribose 5-phosphate  (intracellular)
   Genes: A79E_0757 or A79E_3105
   KEGG R01056

6. D-Ribulose-5-phosphate 3-epimerase, EC 5.1.3.1
   D-xylulose 5-phosphate(2-) <=> D-ribulose 5-phosphate(2-)  (intracellular)
   Genes: A79E_0354
   KEGG R01529

7. ATP:D-ribulose-5-phosphate 1-phosphotransferase, EC 2.7.1.19
   H(+) + D-ribulose 1,5-bisphosphate(4-) + ADP <=> D-ribulose 5-phosphate(2-) + ATP  (intracellular)
   Genes: A79E_0370
   KEGG R01523

8. D-Fructose 6-phosphate:D-glyceraldehyde-3-phosphate glycolaldehyde transferase, EC 2.2.1.1
   D-xylulose 5-phosphate(2-) + D-erythrose 4-phosphate(2-) <=> D-glyceraldehyde 3-phosphate + beta-D-fructofuranose 6-phosphate(2-)  (intracellular)
   Genes: A79E_0749 or A79E_1301 or A79E_3103 or A79E_3413 or A79E_3414 or A79E_3640 or A79E_3641
   KEGG R01067, R01830

9. D-glyceraldehyde-3-phosphate:NADP+ oxidoreductase (phosphorylating), EC 1.2.1.13, 1.2.1.59
   H(+) + 3-phosphonato-D-glyceroyl phosphate(4-) + NADPH <=> NADP(+) + D-glyceraldehyde 3-phosphate + phosphate  (intracellular)
   Genes: A79E_2735 or A79E_2990
   KEGG R01063

10. (S)-Malate:NADP+ oxidoreductase(oxaloacetate-decarboxylating), EC 1.1.1.38, 1.1.1.39, 1.1.1.40, 4.1.1.3
   CO(2) + pyruvate + NADPH <=> NADP(+) + (S)-malate  (intracellular)
   Genes: A79E_1303
   KEGG R00216

11. (S)-malate:NAD+ oxidoreductase, EC 1.1.1.299, 1.1.1.37, 1.1.1.38
   H(+) + NADH(2-) + oxaloacetate <=> NAD(+) + (S)-malate  (intracellular)
   Genes: A79E_0469
   KEGG R00342

12. (S)-malate:NAD+ oxidoreductase (decarboxylating), EC 1.1.1.38, 1.1.1.39, 1.1.1.40, 4.1.1.3
   NAD(+) + (S)-malate <=> NADH(2-) + CO(2) + pyruvate  (intracellular)
   Genes: A79E_2383 or A79E_1303
   KEGG R00214

13. ATP:oxaloacetate carboxy-lyase (transphosphorylating;phosphoenolpyruvate-forming), EC 4.1.1.49
   CO(2) + ADP + phosphoenolpyruvate <=> ATP + oxaloacetate  (intracellular)
   Genes: A79E_0340 or A79E_1954 or A79E_4943
   KEGG R00341

14. phosphate:oxaloacetate carboxy-lyase (adding phosphate;phosphoenolpyruvate-forming), EC 4.1.1.31
   H(+) + oxaloacetate + phosphate <=> CO(2) + H2O + phosphoenolpyruvate  (intracellular)
   Genes: A79E_4943 or A79E_0340 or A79E_1954
   KEGG R00345

15. (S)-malate:NADP+ oxidoreductase, EC 1.1.1.299, 1.1.1.82
   H(+) + oxaloacetate + NADPH <=> NADP(+) + (S)-malate  (intracellular)
   Genes: A79E_0469
   KEGG R00343

16. L-Aspartate:2-oxoglutarate aminotransferase, EC 2.6.1.1
   oxaloacetate + L-glutamate <=> 2-oxoglutarate + L-aspartate(1-)  (intracellular)
   Genes: A79E_1421
   KEGG R00355

17. L-Alanine:2-oxoglutarate aminotransferase, EC 2.6.1.2
   pyruvate + L-glutamate <=> 2-oxoglutarate + L-alanine zwitterion  (intracellular)
   Genes: A79E_1421
   KEGG R00258

18. D-Fructose-1,6-bisphosphate 1-phosphohydrolase, EC 3.1.3.11
   H2O + D-fructofuranose 1,6-bisphosphate(4-) <=> beta-D-fructofuranose 6-phosphate(2-) + phosphate  (intracellular)
   Genes: A79E_0112 or A79E_4572 or A79E_0569 or A79E_2056 or A79E_4965 or A79E_4995
   KEGG R00762, R04780

19. Sedoheptulose 1,7-bisphosphate D-glyceraldehyde-3-phosphate-lyase, EC 4.1.2.-, 4.1.2.13
   D-erythrose 4-phosphate(2-) + glycerone phosphate <=> sedoheptulose 1,7-bisphosphate(4-)  (intracellular)
   Genes: A79E_0752 or A79E_1558 or A79E_3936 or A79E_4992
   KEGG R01829

20. ATP:3-phospho-D-glycerate 1-phosphotransferase, EC 2.7.2.3
   3-phosphonato-D-glyceroyl phosphate(4-) + ADP <=> 3-phospho-D-glycerate + ATP  (intracellular)
   Genes: A79E_0751
   KEGG R01512